Tetracycline biosynthesis in Escherichia coli str. K-12 substr. MG1655
Subsystem of results_no_weight_file (opencobra/cobratoolbox), a genome-scale metabolic model of Escherichia coli str. K-12 substr. MG1655. It holds 63 reactions.
The model file names no subsystems; reactions are grouped by the subsystem or pathway that their identifiers have in BiGG, VMH, KEGG or MetaCyc, so a group may be only a fragment of its pathway.

- ATP C10H12N5O13P3 + H2O + Malonyl CoA C24H33N7O19P3S + L-Glutamine <=> AMP C10H12N5O7P + glu-L + Diphosphate + Malonamoyl-CoA in the cytosol. malonyl-CoA:L-glutamine amido-ligase (AMP-forming), no gene assigned.
- ACP + 8 Malonyl CoA C24H33N7O19P3S + Malonamoyl-CoA <=> 8 CO2 + 9 CoA + 18-Carbamoyl-3,5,7,9,11,13,15,17-octaoxo-octadecanoyl-[acp] in the cytosol. rxn07131, no gene assigned.
- H+ + NADPH + 18-Carbamoyl-3,5,7,9,11,13,15,17-octaoxo-octadecanoyl-[acp] <=> NADP+ + 18-Carbamoyl-9-hydroxy-3,5,7,11,13,15,17-octaoxo-octadecanoyl-[acp] in the cytosol. rxn07132, no gene assigned.
- 18-Carbamoyl-9-hydroxy-3,5,7,11,13,15,17-octaoxo-octadecanoyl-[acp] <=> 2 H2O + Nonaketamide monocyclic intermediate in the cytosol. R09187, no gene assigned.
- Nonaketamide monocyclic intermediate <=> Nonaketamide tricyclic intermediate in the cytosol. R09188, no gene assigned.
- Nonaketamide tricyclic intermediate <=> 1,3,10,11,12-pentahydroxytetracene-2-carboxamide in the cytosol. R09196, no gene assigned.
- amet + 1,3,10,11,12-pentahydroxytetracene-2-carboxamide <=> S-Adenosyl-L-homocysteine + 6-Methylpretetramide in the cytosol. S-adenosyl-L-methionine:pretetramid C-methyltransferase, no gene assigned.
- H+ + NADPH + O2 + 6-Methylpretetramide <=> H2O + NADP+ + 4-Hydroxy-6-methylpretetramide in the cytosol. 6-methylpretetramide,NADPH:oxygen oxidoreductase (4-hydroxylating), no gene assigned.
- H+ + NADPH + O2 + 4-Hydroxy-6-methylpretetramide <=> H2O + NADP+ + 4-Dedimethylamino-4-oxo-anhydrotetracycline in the cytosol. 4-hydroxy-6-methylpretetramide,NADPH:oxygen oxidoreductase(12a-hydroxylating), no gene assigned.
- cl + FADH2 + H+ + O2 + 4-Dedimethylamino-4-oxo-anhydrotetracycline <=> FAD + 2 H2O + 4-Dedimethylamine-4-oxo-anhydro-7-Cl-tetracycline in the cytosol. rxn03756, no gene assigned.
- 4-Dedimethylamine-4-oxo-anhydro-7-Cl-tetracycline <=> 4-Aminoanhydro-7-chlorotetracycline in the cytosol. R09199, no gene assigned.
- 2 amet + 4-Aminoanhydro-7-chlorotetracycline <=> 2 S-Adenosyl-L-homocysteine + Anhydro-7-chlorotetracycline in the cytosol. S-adenosyl-L-methionine:4-aminoanhydrochlortetracycline N-methyltransferase, no gene assigned.
- H+ + NADPH + O2 + Anhydro-7-chlorotetracycline <=> H2O + NADP+ + 5a,11a-Dehydro-7-chlorotetracycline in the cytosol. anhydrochlortetracycline,NADPH:oxygen oxidoreductase (6-hydroxylating), no gene assigned.
- H+ + NADPH + 5a,11a-Dehydro-7-chlorotetracycline <=> NADP+ + Chlortetracycline in the cytosol. R09194, no gene assigned.
- 2 amet + 4-Dedimethyl-6-dehydro-anhydrotetracycline <=> 2 S-Adenosyl-L-homocysteine + Anhydrotetracycline in the cytosol. S-adenosyl-L-methionine:4-amino-anhydrotetracycline N-methyltransferase, no gene assigned.
- H+ + NADPH + O2 + Anhydrotetracycline <=> H2O + NADP+ + 12-Dehydrotetracycline in the cytosol. anhydrotetracycline,NADPH:oxygen oxidoreductase (6-hydroxylating), no gene assigned.
- H+ + NADPH + 12-Dehydrotetracycline <=> NADP+ + Tetracycline in the cytosol. rxn03758, no gene assigned.
- 12-Dehydrotetracycline <=> (1S,4aS,11R,12R,12aR)-3-carbamoyl-1-(dimethylazaniumyl)-4a,7,11,12-tetrahydroxy-11-methyl-4,5,6-trioxo-1,4,4a,5,6,11,12,12a-octahydrotetracen-2-olate in the cytosol. R09198, no gene assigned.
- H+ + NADPH + (1S,4aS,11R,12R,12aR)-3-carbamoyl-1-(dimethylazaniumyl)-4a,7,11,12-tetrahydroxy-11-methyl-4,5,6-trioxo-1,4,4a,5,6,11,12,12a-octahydrotetracen-2-olate <=> NADP+ + Oxytetracycline in the cytosol. R09192, no gene assigned.
- 2 H+ + 2 NADPH + 2 O2 + 6-Methylpretetramide <=> 2 H2O + 2 NADP+ + 4-Dedimethylamino-4-oxo-anhydrotetracycline in the cytosol. R09190, no gene assigned.
- 4-Dedimethylamino-4-oxo-anhydrotetracycline <=> 4-Dedimethyl-6-dehydro-anhydrotetracycline in the cytosol. R09197, no gene assigned.
- H2O + ATP C10H12N5O13P3 + L-Glutamine + Malonyl CoA C24H33N7O19P3S <=> AMP C10H12N5O7P + glu-L + Diphosphate + Malonamoyl-CoA in the extracellular space. malonyl-CoA:L-glutamine amido-ligase (AMP-forming), no gene assigned.
- 8 Malonyl CoA C24H33N7O19P3S + ACP + Malonamoyl-CoA <=> 8 CO2 + 9 CoA + 18-Carbamoyl-3,5,7,9,11,13,15,17-octaoxo-octadecanoyl-[acp] in the extracellular space. rxn07131, no gene assigned.
- H+ + NADPH + 18-Carbamoyl-3,5,7,9,11,13,15,17-octaoxo-octadecanoyl-[acp] <=> NADP+ + 18-Carbamoyl-9-hydroxy-3,5,7,11,13,15,17-octaoxo-octadecanoyl-[acp] in the extracellular space. rxn07132, no gene assigned.
- 18-Carbamoyl-9-hydroxy-3,5,7,11,13,15,17-octaoxo-octadecanoyl-[acp] <=> 2 H2O + Nonaketamide monocyclic intermediate in the extracellular space. R09187, no gene assigned.
- Nonaketamide monocyclic intermediate <=> Nonaketamide tricyclic intermediate in the extracellular space. R09188, no gene assigned.
- Nonaketamide tricyclic intermediate <=> 1,3,10,11,12-pentahydroxytetracene-2-carboxamide in the extracellular space. R09196, no gene assigned.
- amet + 1,3,10,11,12-pentahydroxytetracene-2-carboxamide <=> S-Adenosyl-L-homocysteine + 6-Methylpretetramide in the extracellular space. S-adenosyl-L-methionine:pretetramid C-methyltransferase, no gene assigned.
- H+ + O2 + NADPH + 6-Methylpretetramide <=> H2O + NADP+ + 4-Hydroxy-6-methylpretetramide in the extracellular space. 6-methylpretetramide,NADPH:oxygen oxidoreductase (4-hydroxylating), no gene assigned.
- H+ + O2 + NADPH + 4-Hydroxy-6-methylpretetramide <=> H2O + NADP+ + 4-Dedimethylamino-4-oxo-anhydrotetracycline in the extracellular space. 4-hydroxy-6-methylpretetramide,NADPH:oxygen oxidoreductase(12a-hydroxylating), no gene assigned.
- cl + H+ + O2 + FADH2 + 4-Dedimethylamino-4-oxo-anhydrotetracycline <=> 2 H2O + FAD + 4-Dedimethylamine-4-oxo-anhydro-7-Cl-tetracycline in the extracellular space. rxn03756, no gene assigned.
- 4-Dedimethylamine-4-oxo-anhydro-7-Cl-tetracycline <=> 4-Aminoanhydro-7-chlorotetracycline in the extracellular space. R09199, no gene assigned.
- 2 amet + 4-Aminoanhydro-7-chlorotetracycline <=> 2 S-Adenosyl-L-homocysteine + Anhydro-7-chlorotetracycline in the extracellular space. S-adenosyl-L-methionine:4-aminoanhydrochlortetracycline N-methyltransferase, no gene assigned.
- H+ + O2 + NADPH + Anhydro-7-chlorotetracycline <=> H2O + NADP+ + 5a,11a-Dehydro-7-chlorotetracycline in the extracellular space. anhydrochlortetracycline,NADPH:oxygen oxidoreductase (6-hydroxylating), no gene assigned.
- H+ + NADPH + 5a,11a-Dehydro-7-chlorotetracycline <=> NADP+ + Chlortetracycline in the extracellular space. R09194, no gene assigned.
- 2 amet + 4-Dedimethyl-6-dehydro-anhydrotetracycline <=> 2 S-Adenosyl-L-homocysteine + Anhydrotetracycline in the extracellular space. S-adenosyl-L-methionine:4-amino-anhydrotetracycline N-methyltransferase, no gene assigned.
- H+ + O2 + NADPH + Anhydrotetracycline <=> H2O + NADP+ + 12-Dehydrotetracycline in the extracellular space. anhydrotetracycline,NADPH:oxygen oxidoreductase (6-hydroxylating), no gene assigned.
- H+ + NADPH + 12-Dehydrotetracycline <=> NADP+ + Tetracycline in the extracellular space. rxn03758, no gene assigned.
- 12-Dehydrotetracycline <=> (1S,4aS,11R,12R,12aR)-3-carbamoyl-1-(dimethylazaniumyl)-4a,7,11,12-tetrahydroxy-11-methyl-4,5,6-trioxo-1,4,4a,5,6,11,12,12a-octahydrotetracen-2-olate in the extracellular space. R09198, no gene assigned.
- H+ + NADPH + (1S,4aS,11R,12R,12aR)-3-carbamoyl-1-(dimethylazaniumyl)-4a,7,11,12-tetrahydroxy-11-methyl-4,5,6-trioxo-1,4,4a,5,6,11,12,12a-octahydrotetracen-2-olate <=> NADP+ + Oxytetracycline in the extracellular space. R09192, no gene assigned.
- 2 H+ + 2 O2 + 2 NADPH + 6-Methylpretetramide <=> 2 H2O + 2 NADP+ + 4-Dedimethylamino-4-oxo-anhydrotetracycline in the extracellular space. R09190, no gene assigned.
- 4-Dedimethylamino-4-oxo-anhydrotetracycline <=> 4-Dedimethyl-6-dehydro-anhydrotetracycline in the extracellular space. R09197, no gene assigned.
- H2O + ATP C10H12N5O13P3 + L-Glutamine + Malonyl CoA C24H33N7O19P3S <=> AMP C10H12N5O7P + glu-L + Diphosphate + Malonamoyl-CoA in the periplasm. malonyl-CoA:L-glutamine amido-ligase (AMP-forming), no gene assigned.
- 8 Malonyl CoA C24H33N7O19P3S + ACP + Malonamoyl-CoA <=> 8 CO2 + 9 CoA + 18-Carbamoyl-3,5,7,9,11,13,15,17-octaoxo-octadecanoyl-[acp] in the periplasm. rxn07131, no gene assigned.
- H+ + NADPH + 18-Carbamoyl-3,5,7,9,11,13,15,17-octaoxo-octadecanoyl-[acp] <=> NADP+ + 18-Carbamoyl-9-hydroxy-3,5,7,11,13,15,17-octaoxo-octadecanoyl-[acp] in the periplasm. rxn07132, no gene assigned.
- 18-Carbamoyl-9-hydroxy-3,5,7,11,13,15,17-octaoxo-octadecanoyl-[acp] <=> 2 H2O + Nonaketamide monocyclic intermediate in the periplasm. R09187, no gene assigned.
- Nonaketamide monocyclic intermediate <=> Nonaketamide tricyclic intermediate in the periplasm. R09188, no gene assigned.
- Nonaketamide tricyclic intermediate <=> 1,3,10,11,12-pentahydroxytetracene-2-carboxamide in the periplasm. R09196, no gene assigned.
- amet + 1,3,10,11,12-pentahydroxytetracene-2-carboxamide <=> S-Adenosyl-L-homocysteine + 6-Methylpretetramide in the periplasm. S-adenosyl-L-methionine:pretetramid C-methyltransferase, no gene assigned.
- H+ + O2 + NADPH + 6-Methylpretetramide <=> H2O + NADP+ + 4-Hydroxy-6-methylpretetramide in the periplasm. 6-methylpretetramide,NADPH:oxygen oxidoreductase (4-hydroxylating), no gene assigned.
- H+ + O2 + NADPH + 4-Hydroxy-6-methylpretetramide <=> H2O + NADP+ + 4-Dedimethylamino-4-oxo-anhydrotetracycline in the periplasm. 4-hydroxy-6-methylpretetramide,NADPH:oxygen oxidoreductase(12a-hydroxylating), no gene assigned.
- cl + H+ + O2 + FADH2 + 4-Dedimethylamino-4-oxo-anhydrotetracycline <=> 2 H2O + FAD + 4-Dedimethylamine-4-oxo-anhydro-7-Cl-tetracycline in the periplasm. rxn03756, no gene assigned.
- 4-Dedimethylamine-4-oxo-anhydro-7-Cl-tetracycline <=> 4-Aminoanhydro-7-chlorotetracycline in the periplasm. R09199, no gene assigned.
- 2 amet + 4-Aminoanhydro-7-chlorotetracycline <=> 2 S-Adenosyl-L-homocysteine + Anhydro-7-chlorotetracycline in the periplasm. S-adenosyl-L-methionine:4-aminoanhydrochlortetracycline N-methyltransferase, no gene assigned.
- H+ + O2 + NADPH + Anhydro-7-chlorotetracycline <=> H2O + NADP+ + 5a,11a-Dehydro-7-chlorotetracycline in the periplasm. anhydrochlortetracycline,NADPH:oxygen oxidoreductase (6-hydroxylating), no gene assigned.
- H+ + NADPH + 5a,11a-Dehydro-7-chlorotetracycline <=> NADP+ + Chlortetracycline in the periplasm. R09194, no gene assigned.
- 2 amet + 4-Dedimethyl-6-dehydro-anhydrotetracycline <=> 2 S-Adenosyl-L-homocysteine + Anhydrotetracycline in the periplasm. S-adenosyl-L-methionine:4-amino-anhydrotetracycline N-methyltransferase, no gene assigned.
- H+ + O2 + NADPH + Anhydrotetracycline <=> H2O + NADP+ + 12-Dehydrotetracycline in the periplasm. anhydrotetracycline,NADPH:oxygen oxidoreductase (6-hydroxylating), no gene assigned.
- H+ + NADPH + 12-Dehydrotetracycline <=> NADP+ + Tetracycline in the periplasm. rxn03758, no gene assigned.
- 12-Dehydrotetracycline <=> (1S,4aS,11R,12R,12aR)-3-carbamoyl-1-(dimethylazaniumyl)-4a,7,11,12-tetrahydroxy-11-methyl-4,5,6-trioxo-1,4,4a,5,6,11,12,12a-octahydrotetracen-2-olate in the periplasm. R09198, no gene assigned.
- H+ + NADPH + (1S,4aS,11R,12R,12aR)-3-carbamoyl-1-(dimethylazaniumyl)-4a,7,11,12-tetrahydroxy-11-methyl-4,5,6-trioxo-1,4,4a,5,6,11,12,12a-octahydrotetracen-2-olate <=> NADP+ + Oxytetracycline in the periplasm. R09192, no gene assigned.
- 2 H+ + 2 O2 + 2 NADPH + 6-Methylpretetramide <=> 2 H2O + 2 NADP+ + 4-Dedimethylamino-4-oxo-anhydrotetracycline in the periplasm. R09190, no gene assigned.
- 4-Dedimethylamino-4-oxo-anhydrotetracycline <=> 4-Dedimethyl-6-dehydro-anhydrotetracycline in the periplasm. R09197, no gene assigned.